# Styrene degradation - Lysobacter sp. FW306-1B-D06B
KEGG pathway lyf00643
Organism: Lysobacter sp. FW306-1B-D06B (Prokaryotes > Bacteria > other Gammaproteobacteria > Lysobacter)
Genes are placed on KEGG's reference pathway by orthology. The organism may not use every step.
Only part of this genome's gene assignments is listed here.
Class: Metabolism > Xenobiotics biodegradation and metabolism

Reactions
  4-Maleylacetoacetate <=> 4-Fumarylacetoacetate (R03181, EC 5.2.1.2). Catalysed by maleylacetoacetate isomerase: maiA (AAFF32_07225).
